Transport in Lactobacillus crispatus
Subsystem of Lactobacillus crispatus strain UMNLC15 (Tjmoutinho/Lactobacillus), a genome-scale metabolic model of Lactobacillus crispatus. It holds 93 reactions and 66 genes.
The model file names no subsystems; reactions are grouped by the subsystem or pathway that their identifiers have in BiGG, VMH, KEGG or MetaCyc, so a group may be only a fragment of its pathway.

reaction | equation | compartment | EC | gene rule | PMID
hydrogenase (ubiquinone-8: 2 protons) | 2 H+ [cytosol] + H2 [cytosol] + Ubiquinone-8 [cytosol] -> 2 H+ [extracellular] + Ubiquinol-8 [cytosol] | several | 1.18.99.1 | 47770__SBML_DOTPSBML_DOT__peg_._1154 | -
L-methionine R-oxide transport via ABC system | H2O [cytosol] + ATP [cytosol] + L-methionine R-oxide [extracellular] -> ADP [cytosol] + Phosphate [cytosol] + H+ [cytosol] + L-methionine R-oxide [cytosol] | several | - | (47770__SBML_DOTPSBML_DOT__peg_._1433 or 47770__SBML_DOTPSBML_DOT__peg_._406 or 47770__SBML_DOTPSBML_DOT__peg_._799) and 47770__SBML_DOTPSBML_DOT__peg_._408 | -
Lead (Pb+2) ABC transporter | H2O [cytosol] + ATP [cytosol] + Pb [cytosol] -> ADP [cytosol] + Phosphate [cytosol] + H+ [cytosol] + Pb [extracellular] | several | - | 47770__SBML_DOTPSBML_DOT__peg_._1117 or 47770__SBML_DOTPSBML_DOT__peg_._491 or 47770__SBML_DOTPSBML_DOT__peg_._8 | -
glycine transport in/out via proton symport | Glycine [extracellular] + H+ [extracellular] <-> Glycine [cytosol] + H+ [cytosol] | several | 2.A.3.1.- | 47770__SBML_DOTPSBML_DOT__peg_._131 or 47770__SBML_DOTPSBML_DOT__peg_._1598 | -
oligopeptide-transporting ATPase | H2O [cytosol] + ATP [cytosol] + L-alanylglycine [extracellular] -> ADP [cytosol] + Phosphate [cytosol] + H+ [cytosol] + L-alanylglycine [cytosol] | several | 3.6.3.23, 3.A.1.5.- | (47770__SBML_DOTPSBML_DOT__peg_._36 or 47770__SBML_DOTPSBML_DOT__peg_._767) or (47770__SBML_DOTPSBML_DOT__peg_._34 or 47770__SBML_DOTPSBML_DOT__peg_._769) or (47770__SBML_DOTPSBML_DOT__peg_._35 or 47770__SBML_DOTPSBML_DOT__peg_._766) or (47770__SBML_DOTPSBML_DOT__peg_._1425 or 47770__SBML_DOTPSBML_DOT__peg_._1681 or 47770__SBML_DOTPSBML_DOT__peg_._1682 or 47770__SBML_DOTPSBML_DOT__peg_._1848 or 47770__SBML_DOTPSBML_DOT__peg_._31 or 47770__SBML_DOTPSBML_DOT__peg_._324 or 47770__SBML_DOTPSBML_DOT__peg_._770 or 47770__SBML_DOTPSBML_DOT__peg_._771 or 47770__SBML_DOTPSBML_DOT__peg_._797 or 47770__SBML_DOTPSBML_DOT__peg_._803) | -
Dipeptide transport via ABC system (ala-thr) | H2O [cytosol] + ATP [cytosol] + ala-L-Thr-L [extracellular] -> ADP [cytosol] + Phosphate [cytosol] + H+ [cytosol] + ala-L-Thr-L [cytosol] | several | 3.A.1.5.- | (47770__SBML_DOTPSBML_DOT__peg_._36 or 47770__SBML_DOTPSBML_DOT__peg_._767) or (47770__SBML_DOTPSBML_DOT__peg_._34 or 47770__SBML_DOTPSBML_DOT__peg_._769) or (47770__SBML_DOTPSBML_DOT__peg_._35 or 47770__SBML_DOTPSBML_DOT__peg_._766) or (47770__SBML_DOTPSBML_DOT__peg_._1425 or 47770__SBML_DOTPSBML_DOT__peg_._1681 or 47770__SBML_DOTPSBML_DOT__peg_._1682 or 47770__SBML_DOTPSBML_DOT__peg_._1848 or 47770__SBML_DOTPSBML_DOT__peg_._31 or 47770__SBML_DOTPSBML_DOT__peg_._324 or 47770__SBML_DOTPSBML_DOT__peg_._770 or 47770__SBML_DOTPSBML_DOT__peg_._771 or 47770__SBML_DOTPSBML_DOT__peg_._797 or 47770__SBML_DOTPSBML_DOT__peg_._803) | -
Dipeptide transport via ABC system (ala-glu) | H2O [cytosol] + ATP [cytosol] + ala-L-glu-L [extracellular] -> ADP [cytosol] + Phosphate [cytosol] + H+ [cytosol] + ala-L-glu-L [cytosol] | several | 3.A.1.5.- | (47770__SBML_DOTPSBML_DOT__peg_._36 or 47770__SBML_DOTPSBML_DOT__peg_._767) or (47770__SBML_DOTPSBML_DOT__peg_._34 or 47770__SBML_DOTPSBML_DOT__peg_._769) or (47770__SBML_DOTPSBML_DOT__peg_._35 or 47770__SBML_DOTPSBML_DOT__peg_._766) or (47770__SBML_DOTPSBML_DOT__peg_._1425 or 47770__SBML_DOTPSBML_DOT__peg_._1681 or 47770__SBML_DOTPSBML_DOT__peg_._1682 or 47770__SBML_DOTPSBML_DOT__peg_._1848 or 47770__SBML_DOTPSBML_DOT__peg_._31 or 47770__SBML_DOTPSBML_DOT__peg_._324 or 47770__SBML_DOTPSBML_DOT__peg_._770 or 47770__SBML_DOTPSBML_DOT__peg_._771 or 47770__SBML_DOTPSBML_DOT__peg_._797 or 47770__SBML_DOTPSBML_DOT__peg_._803) | -
salicin transport via PEP:Pyr PTS | Phosphoenolpyruvate [cytosol] + Salicin [extracellular] <-> Pyruvate [cytosol] + Salicin-6P [cytosol] | several | - | 47770__SBML_DOTPSBML_DOT__peg_._1390 and 47770__SBML_DOTPSBML_DOT__peg_._195 and 47770__SBML_DOTPSBML_DOT__peg_._195 and 47770__SBML_DOTPSBML_DOT__peg_._195 | -
D-glucosamine transport via PEP:Pyr PTS | Phosphoenolpyruvate [cytosol] + GLUM [extracellular] <-> Pyruvate [cytosol] + D-Glucosamine phosphate [cytosol] | several | - | 47770__SBML_DOTPSBML_DOT__peg_._1390 | -
D-fructose transport via PEP:Pyr PTS | Phosphoenolpyruvate [cytosol] + D-Fructose [extracellular] <-> Pyruvate [cytosol] + D-fructose-1-phosphate [cytosol] | several | - | 47770__SBML_DOTPSBML_DOT__peg_._1219 and 47770__SBML_DOTPSBML_DOT__peg_._1219 and 47770__SBML_DOTPSBML_DOT__peg_._1219 and 47770__SBML_DOTPSBML_DOT__peg_._1390 | -
mannitol transport via PEP:Pyr PTS | Phosphoenolpyruvate [cytosol] + D-Mannitol [extracellular] <-> Pyruvate [cytosol] + D-mannitol-1-phosphate [cytosol] | several | - | 47770__SBML_DOTPSBML_DOT__peg_._1390 and 47770__SBML_DOTPSBML_DOT__peg_._1593 and 47770__SBML_DOTPSBML_DOT__peg_._1594 and 47770__SBML_DOTPSBML_DOT__peg_._1594 | -
maltose transport via PEP:Pyr PTS | Phosphoenolpyruvate [cytosol] + Maltose [extracellular] <-> Pyruvate [cytosol] + maltose-6-phosphate [cytosol] | several | - | 47770__SBML_DOTPSBML_DOT__peg_._1390 | -
sucrose transport via PEP:Pyr PTS | Phosphoenolpyruvate [cytosol] + Sucrose [extracellular] <-> Pyruvate [cytosol] + 6-Phosphosucrose [cytosol] | several | - | 47770__SBML_DOTPSBML_DOT__peg_._1390 and 47770__SBML_DOTPSBML_DOT__peg_._1477 and 47770__SBML_DOTPSBML_DOT__peg_._1477 | -
Galactitol transport via PEP:Pyr PTS | Phosphoenolpyruvate [cytosol] + Dulcose [extracellular] <-> Pyruvate [cytosol] + Galactitol 1-phosphate [cytosol] | several | - | 47770__SBML_DOTPSBML_DOT__peg_._1390 | -
N-Acetyl-D-glucosamine transport via PEP:Pyr PTS | Phosphoenolpyruvate [cytosol] + N-Acetyl-D-glucosamine [extracellular] <-> Pyruvate [cytosol] + N-Acetyl-D-glucosamine 6-phosphate [cytosol] | several | - | 47770__SBML_DOTPSBML_DOT__peg_._1390 | -
arbutin transport via PEP:Pyr PTS | Phosphoenolpyruvate [cytosol] + Ursin [extracellular] <-> Pyruvate [cytosol] + Arbutin-6P [cytosol] | several | - | 47770__SBML_DOTPSBML_DOT__peg_._1390 and 47770__SBML_DOTPSBML_DOT__peg_._195 and 47770__SBML_DOTPSBML_DOT__peg_._195 and 47770__SBML_DOTPSBML_DOT__peg_._195 | -
D-sorbitol transport via PEP:Pyr PTS | Phosphoenolpyruvate [cytosol] + Sorbitol [extracellular] <-> Pyruvate [cytosol] + Sorbitol 6-phosphate [cytosol] | several | - | 47770__SBML_DOTPSBML_DOT__peg_._1390 | -
D-mannose transport via PEP:Pyr PTS | Phosphoenolpyruvate [cytosol] + D-Mannose [extracellular] <-> Pyruvate [cytosol] + D-mannose-6-phosphate [cytosol] | several | - | 47770__SBML_DOTPSBML_DOT__peg_._1376 or ((47770__SBML_DOTPSBML_DOT__peg_._1377 or 47770__SBML_DOTPSBML_DOT__peg_._1923) and 47770__SBML_DOTPSBML_DOT__peg_._1378 and 47770__SBML_DOTPSBML_DOT__peg_._1378 and 47770__SBML_DOTPSBML_DOT__peg_._1390) | -
D-glucose transport via PEP:Pyr PTS | D-Glucose [extracellular] + Phosphoenolpyruvate [cytosol] <-> Pyruvate [cytosol] + D-glucose-6-phosphate [cytosol] | several | - | 47770__SBML_DOTPSBML_DOT__peg_._1390 | -
trehalose transport via PEP:Pyr PTS | Phosphoenolpyruvate [cytosol] + TRHL [extracellular] <-> Pyruvate [cytosol] + Trehalose 6-phosphate [cytosol] | several | - | 47770__SBML_DOTPSBML_DOT__peg_._1287 and 47770__SBML_DOTPSBML_DOT__peg_._1287 and 47770__SBML_DOTPSBML_DOT__peg_._1390 | -
cellobiose transport via PEP:Pyr PTS | Phosphoenolpyruvate [cytosol] + CELB [extracellular] <-> Pyruvate [cytosol] + cellobiose 6-phoshate [cytosol] | several | - | (47770__SBML_DOTPSBML_DOT__peg_._1420 or 47770__SBML_DOTPSBML_DOT__peg_._1527 or 47770__SBML_DOTPSBML_DOT__peg_._1528 or 47770__SBML_DOTPSBML_DOT__peg_._1542 or 47770__SBML_DOTPSBML_DOT__peg_._1874 or 47770__SBML_DOTPSBML_DOT__peg_._865 or 47770__SBML_DOTPSBML_DOT__peg_._866) or 47770__SBML_DOTPSBML_DOT__peg_._859 | -
Cadmium-translocating P-type ATPase | H2O [cytosol] + ATP [cytosol] + Cd2+ [cytosol] -> ADP [cytosol] + Phosphate [cytosol] + H+ [cytosol] + Cd2+ [extracellular] | several | 3.6.3.3, 3.6.3.46, 3.A.3.-.- | 47770__SBML_DOTPSBML_DOT__peg_._1117 or 47770__SBML_DOTPSBML_DOT__peg_._491 or 47770__SBML_DOTPSBML_DOT__peg_._8 | -
ATP phosphohydrolase (glycerol-3-phosphate-importing) | H2O [cytosol] + ATP [cytosol] + Glycerol-3-phosphate [extracellular] -> ADP [cytosol] + Phosphate [cytosol] + H+ [cytosol] + Glycerol-3-phosphate [cytosol] | several | 3.6.3.20, 7.6.2.j | 47770__SBML_DOTPSBML_DOT__peg_._343 or 47770__SBML_DOTPSBML_DOT__peg_._345 | -
H2Ot5 | H2O [cytosol] -> H2O [extracellular] | several | - | - | -
oligopeptide-transporting ATPase | H2O [cytosol] + ATP [cytosol] + Cys-Gly [extracellular] -> ADP [cytosol] + Phosphate [cytosol] + H+ [cytosol] + Cys-Gly [cytosol] | several | 3.6.3.23, 3.A.1.5.- | (47770__SBML_DOTPSBML_DOT__peg_._36 or 47770__SBML_DOTPSBML_DOT__peg_._767) or (47770__SBML_DOTPSBML_DOT__peg_._34 or 47770__SBML_DOTPSBML_DOT__peg_._769) or (47770__SBML_DOTPSBML_DOT__peg_._35 or 47770__SBML_DOTPSBML_DOT__peg_._766) or (47770__SBML_DOTPSBML_DOT__peg_._1425 or 47770__SBML_DOTPSBML_DOT__peg_._1681 or 47770__SBML_DOTPSBML_DOT__peg_._1682 or 47770__SBML_DOTPSBML_DOT__peg_._1848 or 47770__SBML_DOTPSBML_DOT__peg_._31 or 47770__SBML_DOTPSBML_DOT__peg_._324 or 47770__SBML_DOTPSBML_DOT__peg_._770 or 47770__SBML_DOTPSBML_DOT__peg_._771 or 47770__SBML_DOTPSBML_DOT__peg_._797 or 47770__SBML_DOTPSBML_DOT__peg_._803) | -
oligopeptide-transporting ATPase | H2O [cytosol] + ATP [cytosol] + Gly-Met [extracellular] -> ADP [cytosol] + Phosphate [cytosol] + H+ [cytosol] + Gly-Met [cytosol] | several | 3.6.3.23, 3.A.1.5.- | (47770__SBML_DOTPSBML_DOT__peg_._36 or 47770__SBML_DOTPSBML_DOT__peg_._767) or (47770__SBML_DOTPSBML_DOT__peg_._34 or 47770__SBML_DOTPSBML_DOT__peg_._769) or (47770__SBML_DOTPSBML_DOT__peg_._35 or 47770__SBML_DOTPSBML_DOT__peg_._766) or (47770__SBML_DOTPSBML_DOT__peg_._1425 or 47770__SBML_DOTPSBML_DOT__peg_._1681 or 47770__SBML_DOTPSBML_DOT__peg_._1682 or 47770__SBML_DOTPSBML_DOT__peg_._1848 or 47770__SBML_DOTPSBML_DOT__peg_._31 or 47770__SBML_DOTPSBML_DOT__peg_._324 or 47770__SBML_DOTPSBML_DOT__peg_._770 or 47770__SBML_DOTPSBML_DOT__peg_._771 or 47770__SBML_DOTPSBML_DOT__peg_._797 or 47770__SBML_DOTPSBML_DOT__peg_._803) | -
phosphate-transporting ATPase | H2O [cytosol] + ATP [cytosol] + Phosphate [extracellular] <-> ADP [cytosol] + 2 Phosphate [cytosol] + H+ [cytosol] | several | 3.6.3.27, 3.A.1.7.-, 7.3.2.1 | (47770__SBML_DOTPSBML_DOT__peg_._2102 or 47770__SBML_DOTPSBML_DOT__peg_._2103) and 47770__SBML_DOTPSBML_DOT__peg_._2099 and 47770__SBML_DOTPSBML_DOT__peg_._2100 and 47770__SBML_DOTPSBML_DOT__peg_._2101 | -
nonpolar-amino-acid-transporting ATPase | H2O [cytosol] + ATP [cytosol] + L-Methionine [extracellular] -> ADP [cytosol] + Phosphate [cytosol] + L-Methionine [cytosol] + H+ [cytosol] | several | 3.6.3.22 | (47770__SBML_DOTPSBML_DOT__peg_._1433 or 47770__SBML_DOTPSBML_DOT__peg_._406 or 47770__SBML_DOTPSBML_DOT__peg_._799) and 47770__SBML_DOTPSBML_DOT__peg_._408 | -
cytochrome oxidase bo3 (ubiquinol-8: 2.5 protons) | 0.5 O2 [cytosol] + 2.5 H+ [cytosol] + Ubiquinol-8 [cytosol] -> H2O [cytosol] + 2.5 H+ [extracellular] + Ubiquinone-8 [cytosol] | several | - | 47770__SBML_DOTPSBML_DOT__peg_._1154 and 47770__SBML_DOTPSBML_DOT__peg_._1155 | -
zinc transport via ABC system | H2O [cytosol] + ATP [cytosol] + Zn2+ [extracellular] -> ADP [cytosol] + Phosphate [cytosol] + Zn2+ [cytosol] + H+ [cytosol] | several | 3.A.1.15.-, 7.2.2.s | 47770__SBML_DOTPSBML_DOT__peg_._1216 | -
oligopeptide-transporting ATPase | H2O [cytosol] + ATP [cytosol] + ala-L-asp-L [extracellular] -> ADP [cytosol] + Phosphate [cytosol] + H+ [cytosol] + ala-L-asp-L [cytosol] | several | 3.6.3.23, 3.A.1.5.- | (47770__SBML_DOTPSBML_DOT__peg_._36 or 47770__SBML_DOTPSBML_DOT__peg_._767) or (47770__SBML_DOTPSBML_DOT__peg_._34 or 47770__SBML_DOTPSBML_DOT__peg_._769) or (47770__SBML_DOTPSBML_DOT__peg_._35 or 47770__SBML_DOTPSBML_DOT__peg_._766) or (47770__SBML_DOTPSBML_DOT__peg_._1425 or 47770__SBML_DOTPSBML_DOT__peg_._1681 or 47770__SBML_DOTPSBML_DOT__peg_._1682 or 47770__SBML_DOTPSBML_DOT__peg_._1848 or 47770__SBML_DOTPSBML_DOT__peg_._31 or 47770__SBML_DOTPSBML_DOT__peg_._324 or 47770__SBML_DOTPSBML_DOT__peg_._770 or 47770__SBML_DOTPSBML_DOT__peg_._771 or 47770__SBML_DOTPSBML_DOT__peg_._797 or 47770__SBML_DOTPSBML_DOT__peg_._803) | -
Gly-Phe ABC transporters | H2O [cytosol] + ATP [cytosol] + Gly-Phe [extracellular] -> ADP [cytosol] + Phosphate [cytosol] + H+ [cytosol] + Gly-Phe [cytosol] | several | 3.A.1.5.- | (47770__SBML_DOTPSBML_DOT__peg_._36 or 47770__SBML_DOTPSBML_DOT__peg_._767) or (47770__SBML_DOTPSBML_DOT__peg_._34 or 47770__SBML_DOTPSBML_DOT__peg_._769) or (47770__SBML_DOTPSBML_DOT__peg_._35 or 47770__SBML_DOTPSBML_DOT__peg_._766) or (47770__SBML_DOTPSBML_DOT__peg_._1425 or 47770__SBML_DOTPSBML_DOT__peg_._1681 or 47770__SBML_DOTPSBML_DOT__peg_._1682 or 47770__SBML_DOTPSBML_DOT__peg_._1848 or 47770__SBML_DOTPSBML_DOT__peg_._31 or 47770__SBML_DOTPSBML_DOT__peg_._324 or 47770__SBML_DOTPSBML_DOT__peg_._770 or 47770__SBML_DOTPSBML_DOT__peg_._771 or 47770__SBML_DOTPSBML_DOT__peg_._797 or 47770__SBML_DOTPSBML_DOT__peg_._803) | -
D-serine transport via proton symport | H+ [extracellular] + D-Serine [extracellular] <-> H+ [cytosol] + D-Serine [cytosol] | several | 2.A.3.1.- | 47770__SBML_DOTPSBML_DOT__peg_._131 or 47770__SBML_DOTPSBML_DOT__peg_._1598 | -
SERt2 | L-Serine [extracellular] + H+ [extracellular] <-> L-Serine [cytosol] + H+ [cytosol] | several | 2.A.42.-.- | 47770__SBML_DOTPSBML_DOT__peg_._131 or 47770__SBML_DOTPSBML_DOT__peg_._1598 | -
D-methionine transport via ABC system | H2O [cytosol] + ATP [cytosol] + D-Methionine [extracellular] -> ADP [cytosol] + Phosphate [cytosol] + H+ [cytosol] + D-Methionine [cytosol] | several | 7.4.2.j | (47770__SBML_DOTPSBML_DOT__peg_._1433 or 47770__SBML_DOTPSBML_DOT__peg_._406 or 47770__SBML_DOTPSBML_DOT__peg_._799) and 47770__SBML_DOTPSBML_DOT__peg_._408 | -
Gly-Cys ABC transporters | H2O [cytosol] + ATP [cytosol] + Gly-Cys [extracellular] -> ADP [cytosol] + Phosphate [cytosol] + H+ [cytosol] + Gly-Cys [cytosol] | several | 3.A.1.5.- | (47770__SBML_DOTPSBML_DOT__peg_._36 or 47770__SBML_DOTPSBML_DOT__peg_._767) or (47770__SBML_DOTPSBML_DOT__peg_._34 or 47770__SBML_DOTPSBML_DOT__peg_._769) or (47770__SBML_DOTPSBML_DOT__peg_._35 or 47770__SBML_DOTPSBML_DOT__peg_._766) or (47770__SBML_DOTPSBML_DOT__peg_._1425 or 47770__SBML_DOTPSBML_DOT__peg_._1681 or 47770__SBML_DOTPSBML_DOT__peg_._1682 or 47770__SBML_DOTPSBML_DOT__peg_._1848 or 47770__SBML_DOTPSBML_DOT__peg_._31 or 47770__SBML_DOTPSBML_DOT__peg_._324 or 47770__SBML_DOTPSBML_DOT__peg_._770 or 47770__SBML_DOTPSBML_DOT__peg_._771 or 47770__SBML_DOTPSBML_DOT__peg_._797 or 47770__SBML_DOTPSBML_DOT__peg_._803) | -
oligopeptide-transporting ATPase | H2O [cytosol] + ATP [cytosol] + Gly-Gln [extracellular] -> ADP [cytosol] + Phosphate [cytosol] + H+ [cytosol] + Gly-Gln [cytosol] | several | 3.6.3.23, 3.A.1.5.- | (47770__SBML_DOTPSBML_DOT__peg_._36 or 47770__SBML_DOTPSBML_DOT__peg_._767) or (47770__SBML_DOTPSBML_DOT__peg_._34 or 47770__SBML_DOTPSBML_DOT__peg_._769) or (47770__SBML_DOTPSBML_DOT__peg_._35 or 47770__SBML_DOTPSBML_DOT__peg_._766) or (47770__SBML_DOTPSBML_DOT__peg_._1425 or 47770__SBML_DOTPSBML_DOT__peg_._1681 or 47770__SBML_DOTPSBML_DOT__peg_._1682 or 47770__SBML_DOTPSBML_DOT__peg_._1848 or 47770__SBML_DOTPSBML_DOT__peg_._31 or 47770__SBML_DOTPSBML_DOT__peg_._324 or 47770__SBML_DOTPSBML_DOT__peg_._770 or 47770__SBML_DOTPSBML_DOT__peg_._771 or 47770__SBML_DOTPSBML_DOT__peg_._797 or 47770__SBML_DOTPSBML_DOT__peg_._803) | -
riboflavin transport in via proton symport | H+ [extracellular] + Riboflavin [extracellular] <-> H+ [cytosol] + Riboflavin [cytosol] | several | - | 47770__SBML_DOTPSBML_DOT__peg_._378 | -
ATP phosphohydrolase (disaccharide-importing) | H2O [cytosol] + ATP [cytosol] + Amylotriose [extracellular] -> ADP [cytosol] + Phosphate [cytosol] + H+ [cytosol] + Amylotriose [cytosol] | several | 3.6.3.18 | 47770__SBML_DOTPSBML_DOT__peg_._1566 | -
D-alanine transport via proton symport | H+ [extracellular] + D-Alanine [extracellular] <-> H+ [cytosol] + D-Alanine [cytosol] | several | 2.A.3.1.- | (47770__SBML_DOTPSBML_DOT__peg_._131 or 47770__SBML_DOTPSBML_DOT__peg_._1598) or (47770__SBML_DOTPSBML_DOT__peg_._131 or 47770__SBML_DOTPSBML_DOT__peg_._1598) | -
Na+/malate symporter | L-Malate [extracellular] + Na+ [extracellular] <-> L-Malate [cytosol] + Na+ [cytosol] | several | - | 47770__SBML_DOTPSBML_DOT__peg_._636 | -
Maltose permease MAL31 | H+ [extracellular] + L-Malate [extracellular] <-> H+ [cytosol] + L-Malate [cytosol] | several | 2.A.56.-.- | 47770__SBML_DOTPSBML_DOT__peg_._636 | -
Maltose-ABC transport | H2O [cytosol] + ATP [cytosol] + Maltose [extracellular] -> ADP [cytosol] + Phosphate [cytosol] + H+ [cytosol] + Maltose [cytosol] | several | 3.6.3.18, 3.6.3.19, 3.A.1.1.- | 47770__SBML_DOTPSBML_DOT__peg_._1566 | -
Gly-Try ABC transporters | H2O [cytosol] + ATP [cytosol] + Gly-Tyr [extracellular] -> ADP [cytosol] + Phosphate [cytosol] + H+ [cytosol] + Gly-Tyr [cytosol] | several | 3.A.1.5.- | (47770__SBML_DOTPSBML_DOT__peg_._36 or 47770__SBML_DOTPSBML_DOT__peg_._767) or (47770__SBML_DOTPSBML_DOT__peg_._34 or 47770__SBML_DOTPSBML_DOT__peg_._769) or (47770__SBML_DOTPSBML_DOT__peg_._35 or 47770__SBML_DOTPSBML_DOT__peg_._766) or (47770__SBML_DOTPSBML_DOT__peg_._1425 or 47770__SBML_DOTPSBML_DOT__peg_._1681 or 47770__SBML_DOTPSBML_DOT__peg_._1682 or 47770__SBML_DOTPSBML_DOT__peg_._1848 or 47770__SBML_DOTPSBML_DOT__peg_._31 or 47770__SBML_DOTPSBML_DOT__peg_._324 or 47770__SBML_DOTPSBML_DOT__peg_._770 or 47770__SBML_DOTPSBML_DOT__peg_._771 or 47770__SBML_DOTPSBML_DOT__peg_._797 or 47770__SBML_DOTPSBML_DOT__peg_._803) | -
ATP phosphohydrolase (ferric-ion-transporting) | H2O [cytosol] + ATP [cytosol] + fe3 [extracellular] -> ADP [cytosol] + Phosphate [cytosol] + H+ [cytosol] + fe3 [cytosol] | several | 3.6.3.30, 7.2.2.e | - | -
Proton sodium antiport | H+ [cytosol] + Na+ [extracellular] <-> H+ [extracellular] + Na+ [cytosol] | several | - | 47770__SBML_DOTPSBML_DOT__peg_._104 or 47770__SBML_DOTPSBML_DOT__peg_._104 | -
cobalt transport in/out via permease (no H+) | Co2+ [cytosol] <-> Co2+ [extracellular] | several | - | 47770__SBML_DOTPSBML_DOT__peg_._348 | -
L-methionine S-oxide transport via ABC system | H2O [cytosol] + ATP [cytosol] + L-Methionine S-oxide [extracellular] -> ADP [cytosol] + Phosphate [cytosol] + H+ [cytosol] + L-Methionine S-oxide [cytosol] | several | - | (47770__SBML_DOTPSBML_DOT__peg_._1433 or 47770__SBML_DOTPSBML_DOT__peg_._406 or 47770__SBML_DOTPSBML_DOT__peg_._799) and 47770__SBML_DOTPSBML_DOT__peg_._408 | -
Transport of a-ketoglutarate, extracellular | 2-Oxoglutarate [extracellular] + H+ [extracellular] <-> 2-Oxoglutarate [cytosol] + H+ [cytosol] | several | 2.A.1.6.- | 47770__SBML_DOTPSBML_DOT__peg_._636 | -
Mercury (Hg+2) ABC transporter | H2O [cytosol] + ATP [cytosol] + Hg2+ [cytosol] -> ADP [cytosol] + Phosphate [cytosol] + H+ [cytosol] + Hg2+ [extracellular] | several | - | 47770__SBML_DOTPSBML_DOT__peg_._1117 or 47770__SBML_DOTPSBML_DOT__peg_._491 or 47770__SBML_DOTPSBML_DOT__peg_._8 | -
oligopeptide-transporting ATPase | H2O [cytosol] + ATP [cytosol] + Ala-Leu [extracellular] -> ADP [cytosol] + Phosphate [cytosol] + H+ [cytosol] + Ala-Leu [cytosol] | several | 3.6.3.23, 3.A.1.5.- | (47770__SBML_DOTPSBML_DOT__peg_._36 or 47770__SBML_DOTPSBML_DOT__peg_._767) or (47770__SBML_DOTPSBML_DOT__peg_._34 or 47770__SBML_DOTPSBML_DOT__peg_._769) or (47770__SBML_DOTPSBML_DOT__peg_._35 or 47770__SBML_DOTPSBML_DOT__peg_._766) or (47770__SBML_DOTPSBML_DOT__peg_._1425 or 47770__SBML_DOTPSBML_DOT__peg_._1681 or 47770__SBML_DOTPSBML_DOT__peg_._1682 or 47770__SBML_DOTPSBML_DOT__peg_._1848 or 47770__SBML_DOTPSBML_DOT__peg_._31 or 47770__SBML_DOTPSBML_DOT__peg_._324 or 47770__SBML_DOTPSBML_DOT__peg_._770 or 47770__SBML_DOTPSBML_DOT__peg_._771 or 47770__SBML_DOTPSBML_DOT__peg_._797 or 47770__SBML_DOTPSBML_DOT__peg_._803) | -
oligopeptide-transporting ATPase | H2O [cytosol] + ATP [cytosol] + gly-asp-L [extracellular] -> ADP [cytosol] + Phosphate [cytosol] + H+ [cytosol] + gly-asp-L [cytosol] | several | 3.6.3.23 | (47770__SBML_DOTPSBML_DOT__peg_._36 or 47770__SBML_DOTPSBML_DOT__peg_._767) or (47770__SBML_DOTPSBML_DOT__peg_._34 or 47770__SBML_DOTPSBML_DOT__peg_._769) or (47770__SBML_DOTPSBML_DOT__peg_._35 or 47770__SBML_DOTPSBML_DOT__peg_._766) or (47770__SBML_DOTPSBML_DOT__peg_._1425 or 47770__SBML_DOTPSBML_DOT__peg_._1681 or 47770__SBML_DOTPSBML_DOT__peg_._1682 or 47770__SBML_DOTPSBML_DOT__peg_._1848 or 47770__SBML_DOTPSBML_DOT__peg_._31 or 47770__SBML_DOTPSBML_DOT__peg_._324 or 47770__SBML_DOTPSBML_DOT__peg_._770 or 47770__SBML_DOTPSBML_DOT__peg_._771 or 47770__SBML_DOTPSBML_DOT__peg_._797 or 47770__SBML_DOTPSBML_DOT__peg_._803) | -
cytochrome oxidase bd (menaquinol-8: 2 protons) | 0.5 O2 [cytosol] + 2 H+ [cytosol] + Menaquinol 8 [cytosol] -> H2O [cytosol] + 2 H+ [extracellular] + Menaquinone 8 [cytosol] | several | - | 47770__SBML_DOTPSBML_DOT__peg_._1154 or 47770__SBML_DOTPSBML_DOT__peg_._1155 | -
Hypoxanthine ion-coupled transport | H+ [extracellular] + HYXN [extracellular] <-> H+ [cytosol] + HYXN [cytosol] | several | - | 47770__SBML_DOTPSBML_DOT__peg_._77 or 47770__SBML_DOTPSBML_DOT__peg_._82 | -
Dipeptide transport via ABC system (gly-pro-L) | H2O [cytosol] + ATP [cytosol] + gly-pro-L [extracellular] -> ADP [cytosol] + Phosphate [cytosol] + H+ [cytosol] + gly-pro-L [cytosol] | several | 3.A.1.5.- | (47770__SBML_DOTPSBML_DOT__peg_._36 or 47770__SBML_DOTPSBML_DOT__peg_._767) or (47770__SBML_DOTPSBML_DOT__peg_._34 or 47770__SBML_DOTPSBML_DOT__peg_._769) or (47770__SBML_DOTPSBML_DOT__peg_._35 or 47770__SBML_DOTPSBML_DOT__peg_._766) or (47770__SBML_DOTPSBML_DOT__peg_._1425 or 47770__SBML_DOTPSBML_DOT__peg_._1681 or 47770__SBML_DOTPSBML_DOT__peg_._1682 or 47770__SBML_DOTPSBML_DOT__peg_._1848 or 47770__SBML_DOTPSBML_DOT__peg_._31 or 47770__SBML_DOTPSBML_DOT__peg_._324 or 47770__SBML_DOTPSBML_DOT__peg_._770 or 47770__SBML_DOTPSBML_DOT__peg_._771 or 47770__SBML_DOTPSBML_DOT__peg_._797 or 47770__SBML_DOTPSBML_DOT__peg_._803) | -
maltohexaose transport via ABC system | H2O [cytosol] + ATP [cytosol] + Maltohexaose [extracellular] -> ADP [cytosol] + Phosphate [cytosol] + H+ [cytosol] + Maltohexaose [cytosol] | several | - | 47770__SBML_DOTPSBML_DOT__peg_._1566 | -
Gly-Leu ABC transporters | H2O [cytosol] + ATP [cytosol] + Gly-Leu [extracellular] -> ADP [cytosol] + Phosphate [cytosol] + H+ [cytosol] + Gly-Leu [cytosol] | several | 3.A.1.5.- | (47770__SBML_DOTPSBML_DOT__peg_._36 or 47770__SBML_DOTPSBML_DOT__peg_._767) or (47770__SBML_DOTPSBML_DOT__peg_._34 or 47770__SBML_DOTPSBML_DOT__peg_._769) or (47770__SBML_DOTPSBML_DOT__peg_._35 or 47770__SBML_DOTPSBML_DOT__peg_._766) or (47770__SBML_DOTPSBML_DOT__peg_._1425 or 47770__SBML_DOTPSBML_DOT__peg_._1681 or 47770__SBML_DOTPSBML_DOT__peg_._1682 or 47770__SBML_DOTPSBML_DOT__peg_._1848 or 47770__SBML_DOTPSBML_DOT__peg_._31 or 47770__SBML_DOTPSBML_DOT__peg_._324 or 47770__SBML_DOTPSBML_DOT__peg_._770 or 47770__SBML_DOTPSBML_DOT__peg_._771 or 47770__SBML_DOTPSBML_DOT__peg_._797 or 47770__SBML_DOTPSBML_DOT__peg_._803) | -
O2 transport via diffusion | O2 [extracellular] <-> O2 [cytosol] | several | - | - | -
Dipeptide transport via ABC system (gly-glu) | H2O [cytosol] + ATP [cytosol] + gly-glu-L [extracellular] -> ADP [cytosol] + Phosphate [cytosol] + H+ [cytosol] + gly-glu-L [cytosol] | several | - | (47770__SBML_DOTPSBML_DOT__peg_._36 or 47770__SBML_DOTPSBML_DOT__peg_._767) or (47770__SBML_DOTPSBML_DOT__peg_._34 or 47770__SBML_DOTPSBML_DOT__peg_._769) or (47770__SBML_DOTPSBML_DOT__peg_._35 or 47770__SBML_DOTPSBML_DOT__peg_._766) or (47770__SBML_DOTPSBML_DOT__peg_._1425 or 47770__SBML_DOTPSBML_DOT__peg_._1681 or 47770__SBML_DOTPSBML_DOT__peg_._1682 or 47770__SBML_DOTPSBML_DOT__peg_._1848 or 47770__SBML_DOTPSBML_DOT__peg_._31 or 47770__SBML_DOTPSBML_DOT__peg_._324 or 47770__SBML_DOTPSBML_DOT__peg_._770 or 47770__SBML_DOTPSBML_DOT__peg_._771 or 47770__SBML_DOTPSBML_DOT__peg_._797 or 47770__SBML_DOTPSBML_DOT__peg_._803) | -
oligopeptide-transporting ATPase | H2O [cytosol] + ATP [cytosol] + Ala-Gln [extracellular] -> ADP [cytosol] + Phosphate [cytosol] + H+ [cytosol] + Ala-Gln [cytosol] | several | 3.6.3.23, 3.A.1.5.- | (47770__SBML_DOTPSBML_DOT__peg_._36 or 47770__SBML_DOTPSBML_DOT__peg_._767) or (47770__SBML_DOTPSBML_DOT__peg_._34 or 47770__SBML_DOTPSBML_DOT__peg_._769) or (47770__SBML_DOTPSBML_DOT__peg_._35 or 47770__SBML_DOTPSBML_DOT__peg_._766) or (47770__SBML_DOTPSBML_DOT__peg_._1425 or 47770__SBML_DOTPSBML_DOT__peg_._1681 or 47770__SBML_DOTPSBML_DOT__peg_._1682 or 47770__SBML_DOTPSBML_DOT__peg_._1848 or 47770__SBML_DOTPSBML_DOT__peg_._31 or 47770__SBML_DOTPSBML_DOT__peg_._324 or 47770__SBML_DOTPSBML_DOT__peg_._770 or 47770__SBML_DOTPSBML_DOT__peg_._771 or 47770__SBML_DOTPSBML_DOT__peg_._797 or 47770__SBML_DOTPSBML_DOT__peg_._803) | -
Uracil permease | H+ [extracellular] + Uracil [extracellular] <-> H+ [cytosol] + Uracil [cytosol] | several | 2.A.40.-.- | 47770__SBML_DOTPSBML_DOT__peg_._1351 | -
ATP phosphohydrolase (polar-amino-acid-importing) | H2O [cytosol] + ATP [cytosol] + L-Glutamine [extracellular] -> ADP [cytosol] + Phosphate [cytosol] + L-Glutamine [cytosol] + H+ [cytosol] | several | 3.6.3.21, 7.4.2.1 | 47770__SBML_DOTPSBML_DOT__peg_._1329 | -
Dipeptide transport via ABC system (met-ala) | H2O [cytosol] + ATP [cytosol] + met-L-ala-L [extracellular] -> ADP [cytosol] + Phosphate [cytosol] + H+ [cytosol] + met-L-ala-L [cytosol] | several | 3.A.1.5.- | (47770__SBML_DOTPSBML_DOT__peg_._36 or 47770__SBML_DOTPSBML_DOT__peg_._767) or (47770__SBML_DOTPSBML_DOT__peg_._34 or 47770__SBML_DOTPSBML_DOT__peg_._769) or (47770__SBML_DOTPSBML_DOT__peg_._35 or 47770__SBML_DOTPSBML_DOT__peg_._766) or (47770__SBML_DOTPSBML_DOT__peg_._1425 or 47770__SBML_DOTPSBML_DOT__peg_._1681 or 47770__SBML_DOTPSBML_DOT__peg_._1682 or 47770__SBML_DOTPSBML_DOT__peg_._1848 or 47770__SBML_DOTPSBML_DOT__peg_._31 or 47770__SBML_DOTPSBML_DOT__peg_._324 or 47770__SBML_DOTPSBML_DOT__peg_._770 or 47770__SBML_DOTPSBML_DOT__peg_._771 or 47770__SBML_DOTPSBML_DOT__peg_._797 or 47770__SBML_DOTPSBML_DOT__peg_._803) | -
Dipeptide transport via ABC system (gly-asn) | H2O [cytosol] + ATP [cytosol] + gly-asn-L [extracellular] -> ADP [cytosol] + Phosphate [cytosol] + H+ [cytosol] + gly-asn-L [cytosol] | several | 3.A.1.5.- | (47770__SBML_DOTPSBML_DOT__peg_._36 or 47770__SBML_DOTPSBML_DOT__peg_._767) or (47770__SBML_DOTPSBML_DOT__peg_._34 or 47770__SBML_DOTPSBML_DOT__peg_._769) or (47770__SBML_DOTPSBML_DOT__peg_._35 or 47770__SBML_DOTPSBML_DOT__peg_._766) or (47770__SBML_DOTPSBML_DOT__peg_._1425 or 47770__SBML_DOTPSBML_DOT__peg_._1681 or 47770__SBML_DOTPSBML_DOT__peg_._1682 or 47770__SBML_DOTPSBML_DOT__peg_._1848 or 47770__SBML_DOTPSBML_DOT__peg_._31 or 47770__SBML_DOTPSBML_DOT__peg_._324 or 47770__SBML_DOTPSBML_DOT__peg_._770 or 47770__SBML_DOTPSBML_DOT__peg_._771 or 47770__SBML_DOTPSBML_DOT__peg_._797 or 47770__SBML_DOTPSBML_DOT__peg_._803) | -
Potassium uptake | K+ [extracellular] <-> K+ [cytosol] | several | 1.A.1.-.- | 47770__SBML_DOTPSBML_DOT__peg_._1501 | -
oligopeptide-transporting ATPase | H2O [cytosol] + ATP [cytosol] + Ala-His [extracellular] -> ADP [cytosol] + Phosphate [cytosol] + H+ [cytosol] + Ala-His [cytosol] | several | 3.6.3.23, 3.A.1.5.- | (47770__SBML_DOTPSBML_DOT__peg_._36 or 47770__SBML_DOTPSBML_DOT__peg_._767) or (47770__SBML_DOTPSBML_DOT__peg_._34 or 47770__SBML_DOTPSBML_DOT__peg_._769) or (47770__SBML_DOTPSBML_DOT__peg_._35 or 47770__SBML_DOTPSBML_DOT__peg_._766) or (47770__SBML_DOTPSBML_DOT__peg_._1425 or 47770__SBML_DOTPSBML_DOT__peg_._1681 or 47770__SBML_DOTPSBML_DOT__peg_._1682 or 47770__SBML_DOTPSBML_DOT__peg_._1848 or 47770__SBML_DOTPSBML_DOT__peg_._31 or 47770__SBML_DOTPSBML_DOT__peg_._324 or 47770__SBML_DOTPSBML_DOT__peg_._770 or 47770__SBML_DOTPSBML_DOT__peg_._771 or 47770__SBML_DOTPSBML_DOT__peg_._797 or 47770__SBML_DOTPSBML_DOT__peg_._803) | -
thiamine transport via ABC system | H2O [cytosol] + ATP [cytosol] + Thiamin [extracellular] -> ADP [cytosol] + Phosphate [cytosol] + H+ [cytosol] + Thiamin [cytosol] | several | 7.6.2.p | 47770__SBML_DOTPSBML_DOT__peg_._1808 and 47770__SBML_DOTPSBML_DOT__peg_._1809 | -
CO2 transporter via diffusion | CO2 [extracellular] <-> CO2 [cytosol] | several | - | - | -
folate transport via proton simport | H+ [extracellular] + Folate [extracellular] -> H+ [cytosol] + Folate [cytosol] | several | - | - | -
Guanosine ion-coupled transport | H+ [extracellular] + Guanosine [extracellular] -> H+ [cytosol] + Guanosine [cytosol] | several | - | - | -
calcium transport in/out via proton antiporter | Ca2+ [extracellular] + H+ [cytosol] -> Ca2+ [cytosol] + H+ [extracellular] | several | 2.A.19.-.- | - | -
Dephospho-CoA transporter | 2 H+ [extracellular] + Dephospho-CoA [extracellular] -> 2 H+ [cytosol] + Dephospho-CoA [cytosol] | several | - | - | -
chlorideion transport out via diffusion | Cl- [extracellular] -> Cl- [cytosol] | several | - | - | -
Transport of putrescine, extracellular | H+ [extracellular] + Putrescine [extracellular] -> H+ [cytosol] + Putrescine [cytosol] | several | - | - | -
Menaquinone transport | Menaquinone 7 [extracellular] -> Menaquinone 7 [cytosol] | several | - | - | -
NADP transporter | NADP [extracellular] -> NADP [cytosol] | several | - | - | -
L-tryptophan transport in via proton symport | L-Tryptophan [extracellular] + H+ [extracellular] -> L-Tryptophan [cytosol] + H+ [cytosol] | several | 2.A.3.1.- | - | -
M-diaminopimelic acid ABC transport | H2O [cytosol] + ATP [cytosol] + meso-2,6-Diaminopimelate [extracellular] -> ADP [cytosol] + Phosphate [cytosol] + H+ [cytosol] + meso-2,6-Diaminopimelate [cytosol] | several | 7.4.2.- | - | -
Branched chain amino acid:H+ symporter (Isoleucine) | H+ [extracellular] + L-Isoleucine [extracellular] -> H+ [cytosol] + L-Isoleucine [cytosol] | several | - | - | -
L-lysine reversible transport via proton symport | L-Lysine [extracellular] + H+ [extracellular] -> L-Lysine [cytosol] + H+ [cytosol] | several | - | - | -
L-valine transport in via proton symport | H+ [extracellular] + L-Valine [extracellular] -> H+ [cytosol] + L-Valine [cytosol] | several | - | - | -
ARGt2 | L-Arginine [extracellular] + H+ [extracellular] -> L-Arginine [cytosol] + H+ [cytosol] | several | - | - | -
sulfate transport in via proton symport | Sulfate [extracellular] + H+ [extracellular] -> Sulfate [cytosol] + H+ [cytosol] | several | 2.A.53.-.- | - | -
Heme transport via ABC system | H2O [cytosol] + ATP [cytosol] + Heme [extracellular] -> ADP [cytosol] + Phosphate [cytosol] + Heme [cytosol] + H+ [cytosol] | several | - | - | -
Cobinamide transport via ABC system | H2O [cytosol] + ATP [cytosol] + Cobinamide [extracellular] -> ADP [cytosol] + Phosphate [cytosol] + H+ [cytosol] + Cobinamide [cytosol] | several | 7.6.2.g | - | -
Octadecanoate transport via proton symport | H+ [extracellular] + ocdca [extracellular] -> H+ [cytosol] + ocdca [cytosol] | several | - | - | -
CoA transporter | CoA [extracellular] -> CoA [cytosol] | several | - | - | -
spermidine transport via ABC system | H2O [cytosol] + ATP [cytosol] + Spermidine [extracellular] -> ADP [cytosol] + Phosphate [cytosol] + H+ [cytosol] + Spermidine [cytosol] | several | 3.6.3.31 | - | -
manganese transport in via proton symport | Mn2+ [extracellular] + H+ [extracellular] -> Mn2+ [cytosol] + H+ [cytosol] | several | 2.A.55.-.- | - | -
Copper transport via ABC system | H2O [cytosol] + ATP [cytosol] + Cu2+ [extracellular] -> ADP [cytosol] + Phosphate [cytosol] + Cu2+ [cytosol] + H+ [cytosol] | several | - | 47770__SBML_DOTPSBML_DOT__peg_._1117 or 47770__SBML_DOTPSBML_DOT__peg_._491 or 47770__SBML_DOTPSBML_DOT__peg_._8 | -
Copper-transporting ATPase | H2O [cytosol] + ATP [cytosol] + Cu2+ [cytosol] -> ADP [cytosol] + Phosphate [cytosol] + Cu2+ [extracellular] + H+ [cytosol] | several | 3.6.3.-, 3.6.3.4, 3.A.3.-.- | 47770__SBML_DOTPSBML_DOT__peg_._1117 or 47770__SBML_DOTPSBML_DOT__peg_._491 or 47770__SBML_DOTPSBML_DOT__peg_._8 | -
Mg2+-importing ATPase | H2O [cytosol] + ATP [cytosol] + Mg [extracellular] -> ADP [cytosol] + Phosphate [cytosol] + H+ [cytosol] + Mg [cytosol] | several | 3.6.3.2, 7.2.2.m | - | -
magnesium transport in/out via permease (no H+) | Mg [cytosol] <-> Mg [extracellular] | several | 1.A.35.-.- | 47770__SBML_DOTPSBML_DOT__peg_._348 | -